Bile acid biosynthesis in Homo sapiens
Subsystem of HOP92 (SysBioChalmers/EnzymeConstrained_humanModels), a genome-scale metabolic model of Homo sapiens. It holds 127 reactions and 63 genes.

reaction | equation | compartment | EC | gene rule | PMID
HMR_1581 | cholesterol + H+ + NADPH + O2 -> 7alpha-hydroxycholesterol + H2O + NADP+ | endoplasmic reticulum | 1.14.13.17 | CYP7A1 | 1591235, 2106520, 7288293
HMR_1584 | 7alpha-hydroxycholesterol + NAD+ -> 7alpha-hydroxycholest-4-en-3-one + H+ + NADH | endoplasmic reticulum | 1.1.1.181 | HSD3B7 | -
HMR_1590 | 7alpha-hydroxycholest-4-en-3-one + H+ + NADH + O2 -> 7alpha,12alpha-dihydroxycholest-4-en-3-one + H2O + NAD+ | endoplasmic reticulum | 1.14.13.95 | CYP8B1 | -
Cholest-5-Ene-3Beta, 7Alpha-Diol:NAD+ 3-Oxidoreductase Bile Acid Biosynthesis | 25-hydroxycholesterol + NADP+ <-> 7alpha-hydroxycholest-4-en-3-one + H+ + NADPH | endoplasmic reticulum | 1.1.1.181 | HSD3B7 | 12679481
HMR_1585 | 7alpha-hydroxycholesterol + NADP+ -> 7alpha-hydroxycholest-4-en-3-one + H+ + NADPH | endoplasmic reticulum | 1.1.1.181 | HSD3B7 | 12679481
HMR_1595 | 7alpha,12alpha-dihydroxycholest-4-en-3-one + H+ + NADPH -> 7alpha,12alpha-dihydroxy-5beta-cholestan-3-one + NADP+ | cytosol | 1.3.1.3, 1.3.99.6 | AKR1D1 | 7508385
HMR_1599 | 7alpha,12alpha-dihydroxy-5beta-cholestan-3-one + H+ + NADPH -> 5beta-cholestan-3alpha,7alpha,12alpha-triol + NADP+ | cytosol | 1.1.1.50, 1.1.1.213 | AKR1C2 or AKR1C1 or AKR1C3 | 1591235, 3459552
HMR_1604 | 5beta-cholestan-3alpha,7alpha,12alpha-triol + H+ + NADPH + O2 -> 5beta-cholestane-3alpha,7alpha,12alpha,26-tetrol + H2O + NADP+ | cytosol | 1.14.13.15 | CYP27A1 | 1591235, 271969, 4026854, 7077149
HMR_1608 | 5beta-cholestane-3alpha,7alpha,12alpha,26-tetrol + NAD+ -> 3alpha,7alpha,12alpha-trihydroxy-5beta-cholestan-26-al + H+ + NADH | cytosol | 1.14.13.15 | CYP27A1 | 1591235, 6338006
HMR_1611 | 3alpha,7alpha,12alpha-trihydroxy-5beta-cholestan-26-al + H2O + NAD+ -> 3alpha,7alpha,12alpha-trihydroxy-5beta-cholestanate + 2 H+ + NADH | cytosol | 1.14.13.15 | CYP27A1 | 1591235, 5723340, 5914340
Cholate Coenzyme A Ligase | 3alpha,7alpha,12alpha-trihydroxy-5beta-cholestanate + ATP + CoA -> 25(R)THCA-CoA + AMP + PPi | cytosol | 6.2.1.7 | SLC27A5 or SLC27A2 | 10479480, 10749848, 11980911
Aldehyde Dehydrogenase (NAD+) | 3alpha,7alpha,12alpha-trihydroxy-5beta-cholestanate + 2 H+ + NADH <-> H2O + NAD+ + 3alpha,7alpha,12alpha-trihydroxy-5beta-cholestan-27-al | cytosol | 1.2.1.3 | ALDH9A1 | 1591235
HMR_1803 | 3alpha,7alpha,12alpha-trihydroxy-5beta-cholestan-26-al + H+ + NADH <-> 5beta-cholestane-3alpha,7alpha,12alpha,27-tetraol + NAD+ | cytosol | 1.14.13.15 | CYP27A1 | 9660774
HMR_1804 | 5beta-cholestane-3alpha,7alpha,12alpha,27-tetraol + H+ + NADPH + O2 -> 5beta-cholestane-3alpha,7alpha,12alpha,27,27-pentaol + H2O + NADP+ | cytosol | 1.14.13.- | CYP27A1 | 9210654, 9660774
HMR_1605 | 5beta-cholestan-3alpha,7alpha,12alpha-triol + H+ + NADPH + O2 -> 5beta-cholestane-3alpha,7alpha,12alpha,26-tetrol + H2O + NADP+ | mitochondria | 1.14.13.15 | CYP27A1 | 1708392, 2019602, 9660774
HMR_1609 | 5beta-cholestane-3alpha,7alpha,12alpha,26-tetrol + NAD+ -> 3alpha,7alpha,12alpha-trihydroxy-5beta-cholestan-26-al + H+ + NADH | mitochondria | 1.14.13.15 | CYP27A1 | -
HMR_1613 | 3alpha,7alpha,12alpha-trihydroxy-5beta-cholestan-26-al + NADH + O2 -> 3alpha,7alpha,12alpha-trihydroxy-5beta-cholestanate + H2O + NAD+ | mitochondria | 1.14.13.15 | CYP27A1 | -
RE2626M | 3alpha,7alpha,12alpha-trihydroxy-5beta-cholestan-27-al + H2O + NADP+ <-> 3alpha,7alpha,12alpha-trihydroxy-5beta-cholestanate + 2 H+ + NADPH | mitochondria | - | CYP27A1 | 9210654, 9660774
Aldehyde Dehydrogenase (NAD+) | 3alpha,7alpha,12alpha-trihydroxy-5beta-cholestanate + 2 H+ + NADH -> 3alpha,7alpha,12alpha-trihydroxy-5beta-cholestan-27-al + H2O + NAD+ | mitochondria | 1.2.1.3 | ALDH2 or ALDH1B1 or ALDH7A1 | 1591235
HMR_1806 | 3alpha,7alpha,12alpha-trihydroxy-5beta-cholestan-27-al + H+ + NADH <-> 5beta-cholestane-3alpha,7alpha,12alpha,27-tetraol + NAD+ | mitochondria | 1.14.13.15 | CYP27A1 | 9660774
HMR_1802 | 5beta-cholestan-3alpha,7alpha,12alpha-triol + H+ + NADPH + O2 <-> 5beta-cholestane-3alpha,7alpha,12alpha,27-tetraol + H2O + NADP+ | mitochondria | 1.14.13.- | CYP27A1 | 9660774, 9210654
HMR_1805 | 5beta-cholestane-3alpha,7alpha,12alpha,27-tetraol + H+ + NADPH + O2 -> 5beta-cholestane-3alpha,7alpha,12alpha,27,27-pentaol + H2O + NADP+ | mitochondria | 1.14.13.- | CYP27A1 | 9210654, 9660774
Cholestanetriol 26-Monooxygenase | 3alpha,7alpha,12alpha-trihydroxy-5beta-cholestan-27-al + H2O <-> 5beta-cholestane-3alpha,7alpha,12alpha,27,27-pentaol | mitochondria | 1.14.13.15 | CYP27A1 | 9210654, 9660774
RE2625M | 5beta-cholestane-3alpha,7alpha,12alpha,26-tetrol + NAD+ <-> 3alpha,7alpha,12alpha-trihydroxy-5beta-cholestan-27-al + H+ + NADH | mitochondria | 1.14.13.67 | CYP27A1 | 9660774
HMR_1614 | 3alpha,7alpha,12alpha-trihydroxy-5beta-cholestan-26-al + NADPH + O2 -> 3alpha,7alpha,12alpha-trihydroxy-5beta-cholestanate + H2O + NADP+ | mitochondria | 1.14.13.15 | CYP27A1 | 1708392, 9660774
HMR_1610 | 5beta-cholestane-3alpha,7alpha,12alpha,26-tetrol + NADP+ -> 3alpha,7alpha,12alpha-trihydroxy-5beta-cholestan-26-al + H+ + NADPH | mitochondria | 1.14.13.15 | CYP27A1 | 1708392, 9660774
RE3251 | 5beta-cholestane-3alpha,7alpha,12alpha,26-tetrol + H+ + NADPH + O2 -> 5beta-cholestane-3alpha,7alpha,12alpha,27,27-pentaol + H2O + NADP+ | mitochondria | - | CYP27A1 | 9210654, 9660774
HMR_1624 | 3alpha,7alpha,12alpha-trihydroxy-5beta-cholestanate + ATP + CoA -> 25(R)THCA-CoA + AMP + PPi | endoplasmic reticulum | 6.2.1.7 | SLC27A5 or SLC27A2 | 10198260, 3183523, 8301225
HMR_1625 | 3alpha,7alpha,12alpha-trihydroxy-5beta-cholestanate + ATP + CoA -> 25(R)THCA-CoA + AMP + PPi | peroxisome | 6.2.1.7 | SLC27A5 or SLC27A2 | -
HMR_1632 | 25(R)THCA-CoA -> 25(S)THCA-CoA | peroxisome | 5.1.99.4 | AMACR | 11864182, 11060344, 10709654
HMR_1638 | 25(S)THCA-CoA + FADH2 + O2 -> 3alpha,7alpha,12alpha-trihydroxy-5beta-cholest-24-enoyl-CoA + FAD + 2 H2O | peroxisome | 1.3.3.6, 1.17.99.- | ACOX3 or ACOX1 | -
HMR_1642 | 3alpha,7alpha,12alpha-trihydroxy-5beta-cholest-24-enoyl-CoA + H2O -> (24R,25R)3alpha,7alpha,12alpha,24-tetrahydroxy-5beta-cholestanoyl-CoA | peroxisome | 4.2.1.107 | ACAA1 and EHHADH and HSD17B4 | 8902629
HMR_1646 | (24R,25R)3alpha,7alpha,12alpha,24-tetrahydroxy-5beta-cholestanoyl-CoA + NAD+ -> 3alpha,7alpha,12alpha-trihydroxy-5beta-24-oxocholestanoyl-CoA + H+ + NADH | peroxisome | 1.1.1.35, 1.1.1.211 | ACAA1 and EHHADH and HSD17B4 | 11330072
HMR_1652 | 3alpha,7alpha,12alpha-trihydroxy-5beta-24-oxocholestanoyl-CoA + CoA -> choloyl-CoA + propanoyl-CoA | peroxisome | 2.3.1.176, 2.3.1.16 | ACAA1 or SCP2 or MYO5B | 1121274, 11356164, 6378901
HMR_1663 | choloyl-CoA + H2O -> cholate + CoA + H+ | peroxisome | 3.1.2.27 | ACOT8 | 11454857, 10944470, 10817395, 11673457
Hydroxysteroid (17-Beta) Dehydrogenase 4 | 3alpha,7alpha,12alpha-trihydroxy-5beta-cholest-24-enoyl-CoA + H+ + NADPH + O2 -> 3alpha,7alpha,12alpha-trihydroxy-5beta-24-oxocholestanoyl-CoA + H2O + NADP+ | peroxisome | 3.10.1.1 | HSD17B4 | -
HMR_1639 | 25(S)THCA-CoA + O2 -> 3alpha,7alpha,12alpha-trihydroxy-5beta-cholest-24-enoyl-CoA + H2O2 | peroxisome | 1.3.3.6, 1.17.99.- | ACOX3 or ACOX1 | 11356170, 8943006
Alpha-Methylacyl Coenzyme A Racemase | 25(R)THCA-CoA -> 25(S)THCA-CoA | mitochondria | 5.1.99.4 | AMACR | 11864182, 11060344, 10709654
Acyl Coenzyme A Oxidase | 25(S)THCA-CoA + O2 -> 3alpha,7alpha,12alpha-trihydroxy-5beta-cholest-24-enoyl-CoA + H2O2 | mitochondria | 1.3.3.6, 1.17.99.- | ACOX3 or ACOX1 | 10709654
Propanoyl Coenzyme A C-Acyltransferase | 3alpha,7alpha,12alpha-trihydroxy-5beta-24-oxocholestanoyl-CoA + CoA -> choloyl-CoA + propanoyl-CoA | mitochondria | 2.3.1.176, 2.3.1.16 | ACAA1 or SCP2 or MYO5B | 1121274, 11356164, 6378901
HMR_1662 | choloyl-CoA + H2O -> cholate + CoA + H+ | mitochondria | 3.1.2.27 | ACOT8 | 11454857, 10944470, 10817395, 11673457
HMR_3799 | H2O + propanoyl-CoA -> CoA + H+ + propanoate | mitochondria | 3.1.2.2 | ACOT7 or ACOT2 or ACOT1 | 11013297
HMR_1659 | ATP [cytosol] + choloyl-CoA [cytosol] + H2O [cytosol] -> ADP [cytosol] + choloyl-CoA [peroxisome] + Pi [cytosol] | several | - | IDH3G or ABCD1 or SLC6A8 or SSR4 or BCAP31 or PLXNB3 or L1CAM | 18619829
HMR_1660 | choloyl-CoA + H2O -> cholate + CoA + H+ | cytosol | 3.1.2.27 | ACOT8 | 10884298
HMR_1830 | cholate + H2O + NADP+ -> 3alpha,12alpha-dihydroxy-5beta-cholanate + H+ + NADPH + O2 | cytosol | 1.14.13.17 | CYP7A1 | 12393855, 11344576
HMR_1832 | 3alpha,12alpha-dihydroxy-5beta-cholanate + ATP + CoA <-> AMP + deoxycholoyl-CoA + PPi | cytosol | 6.2.1.7 | SLC27A5 or SLC27A2 | 6639941
UDP-Glucuronosyltransferase (UGT) cytosolic (deoxycholic acid) | 3alpha,12alpha-dihydroxy-5beta-cholanate + UDP-glucuronate -> UDP + Deoxycholic acid-24glucuronide, CDA-24G | cytosol | 2.4.1.17 | UGT2B7 | 23756265, 21995321
UDP-Glucuronosyltransferase (UGT) cytosolic (deoxycholic acid) | 3alpha,12alpha-dihydroxy-5beta-cholanate + UDP-glucuronate -> UDP + Deoxycholic acid-3glucuronide, CDA-3G | cytosol | 2.4.1.17 | UGT2B7 | 23756265, 21995321
UDP-Glucuronosyltransferase (UGT) cytosolic (cholic acid) | cholate + UDP-glucuronate -> UDP + Cholic acid-24glucuronide, CA-24G | cytosol | 2.4.1.17 | UGT2A1 | 10529008, 8244999, 21995321, 23756265
HMR_1673 | 7alpha-hydroxycholest-4-en-3-one + H+ + NADPH -> 7alpha-hydroxy-5beta-cholestan-3-one + NADP+ | cytosol | 1.3.1.3, 1.3.99.6 | AKR1D1 | 7508385
HMR_1676 | 7alpha-hydroxy-5beta-cholestan-3-one + H+ + NADPH -> 5beta-cholestane-3alpha,7alpha-diol + NADP+ | cytosol | 1.1.1.213, 1.1.1.50 | AKR1C2 or AKR1C1 or AKR1C3 | 1554355, 1591235, 3459552
Cholestanetriol 26-Monooxygenase | 5beta-cholestane-3alpha,7alpha-diol + H+ + NADPH + O2 -> 5beta-cholestane-3alpha,7alpha,26-triol + H2O + NADP+ | cytosol | 1.14.13.15 | CYP27A1 | 1708392, 2019602, 9660774
HMR_1684 | 3alpha,7alpha-dihydroxy-5beta-cholestan-26-al + H+ + NADH <-> 5beta-cholestane-3alpha,7alpha,26-triol + NAD+ | cytosol | 1.1.1.1 | ADHFE1 or ADH5 | 5487878, 6338006, 6379302
HMR_1682 | 5beta-cholestane-3alpha,7alpha-diol + H+ + NADPH + O2 -> 5beta-cholestane-3alpha,7alpha,26-triol + H2O + NADP+ | mitochondria | 1.14.13.15 | CYP27A1 | 1708392, 2019602, 9660774
Cholestanetriol 26-Monooxygenase | 5beta-cholestane-3alpha,7alpha,26-triol + NADP+ -> 3alpha,7alpha-dihydroxy-5beta-cholestan-26-al + H+ + NADPH | mitochondria | 1.14.13.15 | CYP27A1 | 1708392, 9660774
HMR_1693 | 3alpha,7alpha-dihydroxy-5beta-cholestan-26-al + NADPH + O2 -> 3alpha,7alpha-dihydroxy-5beta-cholestanate + H2O + NADP+ | mitochondria | 1.14.13.15 | CYP27A1 | 1708392, 9660774
RE1807 | 3alpha,7alpha-dihydroxy-5beta-cholestan-26-al + H2O + NADP+ <-> 3alpha,7alpha-dihydroxy-5beta-cholestanate + 2 H+ + NADPH | mitochondria | 1.14.13.67 | CYP27A1 | 9660774
RE1804M | 5beta-cholestane-3alpha,7alpha,26-triol + NAD+ <-> 3alpha,7alpha-dihydroxy-5beta-cholestan-26-al + H+ + NADH | mitochondria | 1.5.3.11 | CYP27A1 | 9660774
5-Beta-Cytochrome P450, Family 27, Subfamily A, Polypeptide 1 | 5beta-cholestane-3alpha,7alpha,26-triol + H+ + NADPH + O2 -> 3alpha,7alpha-dihydroxy-5beta-cholestan-26-al + 2 H2O + NADP+ | mitochondria | 1.14.13.15 | CYP27A1 | -
HMR_1687 | 5beta-cholestane-3alpha,7alpha-diol + H+ + NADPH + O2 -> 5beta-cholestane-3alpha,7alpha,27-triol + H2O + NADP+ | mitochondria | 1.14.13.15 | CYP27A1 | 11454857
HMR_1689 | 5beta-cholestane-3alpha,7alpha,27-triol + NAD+ -> 3alpha,7alpha-dihydroxy-5beta-cholestan-27-al + H+ + NADH | mitochondria | 1.14.13.15 | CYP27A1 | 9660774
HMR_1691 | 3alpha,7alpha-dihydroxy-5beta-cholestan-27-al + H2O + NADP+ -> 3alpha,7alpha-dihydroxy-5beta-cholestanate + H+ + NADPH | mitochondria | 1.14.13.15 | CYP27A1 | 9660774
HMR_1692 | 3alpha,7alpha-dihydroxy-5beta-cholestan-26-al + H2O + NAD+ <-> 3alpha,7alpha-dihydroxy-5beta-cholestanate + 2 H+ + NADH | cytosol | 1.2.1.3 | ALDH3A2 or ALDH2 or ALDH1B1 or ALDH9A1 or ALDH7A1 | 11182138, 8155713, 9538213
HMR_1697 | 3alpha,7alpha-dihydroxy-5beta-cholestanate + ATP + CoA -> 25(R)DHCA-CoA + AMP + PPi | cytosol | 6.2.1.28, 6.2.1.7 | SLC27A5 or SLC27A2 | 10479480, 10749848, 11980911
HMR_1699 | 3alpha,7alpha-dihydroxy-5beta-cholestanate + ATP + CoA -> 25(R)DHCA-CoA + AMP + PPi | endoplasmic reticulum | 6.2.1.28, 6.2.1.7 | SLC27A5 or SLC27A2 | 10198260, 12543708, 3183523
HMR_1700 | 3alpha,7alpha-dihydroxy-5beta-cholestanate + ATP + CoA -> 25(R)DHCA-CoA + AMP + PPi | peroxisome | 6.2.1.28, 6.2.1.7 | SLC27A5 or SLC27A2 | 10198260, 12543708, 3183523
HMR_1703 | 25(R)DHCA-CoA <-> 25(S)DHCA-CoA | peroxisome | 5.1.99.4 | AMACR | 7649182, 11060344, 10655068
HMR_1704 | 25(S)DHCA-CoA + O2 -> 3alpha,7alpha-dihydroxy-5beta-cholest-24-enoyl-CoA + H2O2 | peroxisome | 1.17.99.3 | ACOX2 | 8943006, 8387517
3Alpha, 7Alpha, 12Alpha-Trihydroxy-5Beta-Cholest-24-Enoyl Coenzyme A Hydratase | 3alpha,7alpha-dihydroxy-5beta-cholest-24-enoyl-CoA + H2O -> (24R,25R)3alpha,7alpha,24-trihydroxy-5beta-cholestanoyl-CoA | peroxisome | 4.2.1.107 | ACAA1 and EHHADH and HSD17B4 | 8902629
HMR_1708 | (24R,25R)3alpha,7alpha,24-trihydroxy-5beta-cholestanoyl-CoA + NAD+ -> 3alpha,7alpha-dihydroxy-24-oxo-5beta-cholestanoyl coa + H+ + NADH | peroxisome | 4.2.1.107 | ACAA1 and EHHADH and HSD17B4 | 8902629
HMR_1710 | 3alpha,7alpha-dihydroxy-24-oxo-5beta-cholestanoyl coa + CoA -> chenodeoxycholoyl-CoA + propanoyl-CoA | peroxisome | 2.3.1.176, 2.3.1.154 | ACAA1 or SCP2 or MYO5B | 1703300, 10706581
Hydroxysteroid (17-Beta) Dehydrogenase 4 | (24R,25R)3alpha,7alpha,24-trihydroxy-5beta-cholestanoyl-CoA + 2 H+ + 2 NADPH + O2 -> 3alpha,7alpha-dihydroxy-5beta-cholest-24-enoyl-CoA + 3 H2O + 2 NADP+ | peroxisome | - | HSD17B4 | -
Acyl-Coenzyme A Oxidase 2, Branched Chain | 3alpha,7alpha-dihydroxy-5beta-cholest-24-enoyl-CoA + FADH2 + 0.5 O2 -> (24R,25R)3alpha,7alpha,24-trihydroxy-5beta-cholestanoyl-CoA + FAD | peroxisome | 1.3.3.6 | ACOX2 | 11181649
Peroxisomal Thiolase 2 | 7 3alpha,7alpha-dihydroxy-5beta-cholest-24-enoyl-CoA + 3 CO2 + 8 CoA + 2 H2O -> 8 propanoyl-CoA + 7 Chenodeoxyglycocholoyl Coenzyme A | peroxisome | 2.7.7.4 | SCP2 | 1703300
Alpha-Methylacyl Coenzyme A Racemase (Reductase) | 25(R)DHCA-CoA + 0.5 O2 -> 3alpha,7alpha-dihydroxy-5beta-cholest-24-enoyl-CoA + H2O | peroxisome | 5.1.99.4 | AMACR | -
Propionyl Coenzyme A C2-Trimethyltridecanoyltransferase | 25(R)DHCA-CoA + CoA + O2 -> chenodeoxycholoyl-CoA + H2O + propanoyl-CoA | peroxisome | 2.3.1.154 | SCP2 | 10706581
HMR_1718 | chenodeoxycholoyl-CoA + H2O -> chenodiol + CoA + H+ | cytosol | 3.1.2.2 | ACOT7 or ACOT2 or ACOT1 | 11673457, 11454857, 10944470, 10817395
HMR_1726 | AMP + chenodeoxycholoyl-CoA + PPi <-> ATP + chenodiol + CoA | cytosol | 6.2.1.7 | SLC27A5 or SLC27A2 | 10749848, 10884298, 15026425, 438652, 6173037
HMR_1727 | AMP + chenodeoxycholoyl-CoA + PPi <-> ATP + chenodiol + CoA | endoplasmic reticulum | 6.2.1.7 | SLC27A5 or SLC27A2 | 10749848, 10884298, 15026425, 438652, 6173037
Cholest-5-Ene-3Beta, 7Alpha-Diol 3Beta-Dehydrogenase | cholest-5-ene-3beta,7alpha,24(S)-triol + NAD+ -> 4-cholesten-7alpha,24(S)-diol-3-one + H+ + NADH | cytosol | 1.1.1.181 | HSD3B7 | 12679481, 11067870
7Alpha-Hydroxycholest-4-En-3-One 12Alpha-Hydroxylase | 4-cholesten-7alpha,24(S)-diol-3-one + H+ + NADPH + O2 -> 4-cholesten-7alpha,12alpha,24(S)-triol-3-one + H2O + NADP+ | cytosol | 1.14.13.95 | CYP8B1 | 10051404
Delta4-3-Oxosteroid 5Beta-Reductase | 4-cholesten-7alpha,12alpha,24(S)-triol-3-one + H+ + NADPH -> 5beta-cholestan-7alpha,12alpha,24(S)-triol-3-one + NADP+ | cytosol | 1.3.1.3 | AKR1D1 | 7508385
3Alpha-Hydroxysteroid 3-Dehydrogenase (Si-Specific) | 5beta-cholestan-7alpha,12alpha,24(S)-triol-3-one + H+ + NADPH -> 5beta-cholestan-3alpha,7alpha,12alpha,24(S)-tetrol + NADP+ | cytosol | 1.1.1.50 | AKR1C4 | 11158055
Delta4-3-Oxosteroid 5Beta-Reductase | 4-cholesten-7alpha,24(S)-diol-3-one + H+ + NADPH -> 5beta-cholestan-7alpha,24(S)-diol-3-one + NADP+ | cytosol | 1.3.1.3 | AKR1D1 | 7508385
3Alpha-Hydroxysteroid 3-Dehydrogenase (Si-Specific) | 5beta-cholestan-7alpha,24(S)-diol-3-one + H+ + NADPH -> 5beta-cholestan-3alpha,7alpha,24(S)-triol + NADP+ | cytosol | 1.1.1.50 | AKR1C4 | 11158055
Cholestanetriol 26-Monooxygenase | 5beta-cholestan-3alpha,7alpha,12alpha,24(S)-tetrol + H+ + NADPH + O2 -> 5beta-cholestan-3alpha,7alpha,12alpha,24(S),27-pentol + H2O + NADP+ | mitochondria | 1.14.13.15 | CYP27A1 | 1708392, 2019602, 9660774
Cholestanetriol 26-Monooxygenase | 5beta-cholestan-3alpha,7alpha,12alpha,24(S),27-pentol + NADPH + O2 -> 3alpha,7alpha,12alpha,24(S)-tetrahydroxy-5beta-cholestan-27-al + H+ + H2O + NADP+ | mitochondria | 1.14.13.15 | CYP27A1 | 1708392, 9660774
Cholestanetriol 26-Monooxygenase | 3alpha,7alpha,12alpha,24(S)-tetrahydroxy-5beta-cholestan-27-al + 3 H+ + NADPH + O2 -> H2O + NADP+ + tetraHCA | mitochondria | 1.14.13.15 | CYP27A1 | 1708392, 9660774
Cholestanetriol 26-Monooxygenase | 5beta-cholestan-3alpha,7alpha,24(S)-triol + H+ + NADPH + O2 -> 5beta-cholestan-3alpha,7alpha,24(S),27-tetrol + H2O + NADP+ | mitochondria | 1.14.13.15 | CYP27A1 | 1708392, 2019602, 9660774
Cholestanetriol 26-Monooxygenase | 5beta-cholestan-3alpha,7alpha,24(S),27-tetrol + NADPH + O2 -> 3alpha,7alpha,24(S)-trihydroxy-5beta-cholestan-27-al + H+ + H2O + NADP+ | mitochondria | 1.14.13.15 | CYP27A1 | 1708392, 9660774
Cholestanetriol 26-Monooxygenase | 3alpha,7alpha,24(S)-trihydroxy-5beta-cholestan-27-al + NADPH + O2 -> 3,7,24THCA + H2O + NADP+ | mitochondria | 1.14.13.15 | CYP27A1 | 1708392, 9660774
Cholate Coenzyme A Ligase | ATP + CoA + tetraHCA -> 25(R)TetraHCA-CoA + AMP + H2O + PPi | cytosol | 6.2.1.7 | SLC27A5 or SLC27A2 | 10479480, 10749848, 11980911
Cholate Coenzyme A Ligase | 3,7,24THCA + ATP + CoA + 2 H+ -> 3,7,24THCA-CoA + AMP + H2O + PPi | cytosol | 6.2.1.7 | SLC27A5 or SLC27A2 | 10479480, 10749848, 11980911
Alpha-Methylacyl Coenzyme A Racemase | 25(R)TetraHCA-CoA -> (24R,25R)3alpha,7alpha,12alpha,24-tetrahydroxy-5beta-cholestanoyl-CoA | peroxisome | 5.1.99.4 | AMACR | 7649182, 11060344, 10655068
Alpha-Methylacyl Coenzyme A Racemase | 3,7,24THCA-CoA -> (24R,25R)3alpha,7alpha,24-trihydroxy-5beta-cholestanoyl-CoA | peroxisome | 5.1.99.4 | AMACR | 7649182, 11060344, 10655068
Cholestanetriol 26-Monooxygenase | cholesterol + H+ + NADPH + O2 -> 27-hydroxycholesterol + H2O + NADP+ | mitochondria | 1.14.13.15 | CYP27A1 | 1708392
HMR_1778 | 7alpha,25-dihydroxy-4-cholesten-3-one + H+ + NADH <-> cholest-5-ene-3beta,7alpha,25-triol + NAD+ | endoplasmic reticulum | - | HSD3B7 | -
HMR_1784 | cholesterol + H+ + NADPH + O2 -> 26-hydroxycholesterol + H2O + NADP+ | mitochondria | 1.14.99.38 | CH25H | 9852097
HMR_1790 | 26-hydroxycholesterol + NADP+ <-> 3beta-hydroxy-5-cholestenal + H+ + NADPH | mitochondria | 1.14.13.15 | CYP27A1 | 9660774
HMR_1792 | 3beta-hydroxy-5-cholestenal + H2O + NADP+ <-> 3beta-hydroxy-5-cholestene-27-oate + 2 H+ + NADPH | mitochondria | 1.14.13.15 | CYP27A1 | 9660774
HMR_1794 | 3beta-hydroxy-5-cholestene-27-oate + H+ + NADPH + O2 -> 3beta,7alpha-dihydroxy-5-cholestenoate + H2O + NADP+ | mitochondria | 1.14.13.15 | CYP27A1 | 9660774
HMR_1796 | 3beta,7alpha-dihydroxy-5-cholestenoate + NADP+ -> 7alpha-hydroxy-3-oxo-4-cholestenoic acid + H+ + NADPH | mitochondria | 1.14.13.15 | CYP27A1 | 9660774
HMR_1798 | 26-hydroxycholesterol + H+ + NADPH + O2 -> cholest-5-ene-3beta,7alpha,27-triol + H2O + NADP+ | mitochondria | 1.14.13.- | CYP27A1 | 11181760, 11067870, 11454857
HMR_1800 | cholest-5-ene-3beta,7alpha,27-triol + NADPH + O2 -> 3beta,7alpha-dihydroxy-5-cholestenoate + H+ + H2O + NADP+ | mitochondria | 1.14.13.15 | CYP27A1 | 9660774
Cholesterol 25-Hydroxylase | cholesterol + H+ + NADPH + O2 -> 26-hydroxycholesterol + H2O + NADP+ | cytosol | 1.14.99.38 | CH25H | 9852097
HMR_1797 | 26-hydroxycholesterol + H+ + NADPH + O2 -> cholest-5-ene-3beta,7alpha,27-triol + H2O + NADP+ | cytosol | 1.14.13.- | CYP27A1 | 11181760, 11067870, 11454857
Cholest-5-Ene-3Beta, 7Alpha-Diol 3Beta-Dehydrogenase | cholest-5-ene-3beta,7alpha,27-triol + NAD+ -> 4-cholesten-7alpha,27-diol-3-one + H+ + NADH | cytosol | 1.1.1.181 | HSD3B7 | 12679481, 11067870
HMR_1810 | 5beta-cholestan-3alpha,7alpha,12alpha-triol + H+ + NADPH + O2 -> 5beta-cholestane-3alpha,7alpha,12alpha,25-tetrol + H2O + NADP+ | endoplasmic reticulum | 1.14.13.67 | CYP3A4 | 11454857, 9931427, 10706592
HMR_1811 | 5beta-cholestane-3alpha,7alpha,12alpha,25-tetrol + H+ + NADPH + O2 -> 5beta-cholestane-3alpha,7alpha,12alpha,24s,25-pentol + H2O + NADP+ | endoplasmic reticulum | 1.14.13.15 | CYP27A1 | 11454857
HMR_1813 | 3alpha,7alpha,12alpha,25-tetrahydroxy-5beta-cholestane-24-one + H+ + NADPH <-> 5beta-cholestane-3alpha,7alpha,12alpha,24s,25-pentol + NADP+ | endoplasmic reticulum | 1.1.1.- | HSD17B14 or HSD3B7 or DHRS2 or HTATIP2 or RDH10 or CBR4 or CTBP1 or RDH13 or BDH2 or HSD11B1L or WWOX or AKR1C1 or ADH5 or AKR1B10 or HSD17B11 or HSD17B8 or RDH14 | 9931427, 10706592
HMR_1833 | 3alpha,12alpha-dihydroxy-5beta-cholanate + ATP + CoA <-> AMP + deoxycholoyl-CoA + PPi | endoplasmic reticulum | 6.2.1.7 | SLC27A5 or SLC27A2 | 6639941
HMR_3908 | cysteine + O2 -> 3-sulfinoalanine + 2 H+ | cytosol | 1.13.11.20 | CDO1 | 7524679
HMR_3910 | 3-sulfinoalanine + 2 H+ -> CO2 + hypotaurine | cytosol | 4.1.1.15, 4.1.1.29 | GAD1 or CSAD | 1516767, 6128735, 6956856
HMR_3911 | H+ + NADH + taurine <-> H2O + hypotaurine + NAD+ | cytosol | 1.8.1.3 | - | 13979247, 16680556, 7295801
HMR_4679 | cysteamine + O2 <-> H+ + hypotaurine | cytosol | 1.13.11.19 | ADO | 17153586, 17581819, 3657558
HMR_8065 | H+ + L-cysteate -> CO2 + taurine | cytosol | 4.1.1.15, 4.1.1.29 | GAD1 or CSAD | -
Formation of 7-Ketolithocholate | H+ + NADPH + O2 + Chenodeoxycholate -> 2 H2O + NADP+ + 7-Ketolithocholate | cytosol | - | - | 11344576, 6631218
Transport of Bile Acid, Tauroursodeoxycholate, Active Transport | ATP [cytosol] + H2O [cytosol] + tauroursodeoxycholate [cytosol] -> ADP [cytosol] + H+ [cytosol] + Pi [cytosol] + tauroursodeoxycholate [extracellular] | several | - | ABCC3 | 19498215
Transport of Bile Acid, Glycoursodeoxycholate, Active Transport | ATP [cytosol] + glycoursodeoxycholate [cytosol] + H2O [cytosol] -> ADP [cytosol] + glycoursodeoxycholate [extracellular] + H+ [cytosol] + Pi [cytosol] | several | - | ABCC3 | 19498215
UDP-Glucuronosyltransferase (UGT) cytosolic (chenodeoxycholic acid) | UDP-glucuronate + Chenodeoxycholate -> UDP + Chenodeoxycholic acid-24glucuronide, CDCA-24G | cytosol | 2.4.1.17 | UGT2A3 | 17058234, 23756265, 25210150
UDP-Glucuronosyltransferase (UGT) cytosolic (chenodeoxycholic acid) | UDP-glucuronate + Chenodeoxycholate -> UDP + Chenodeoxycholic acid-3glucuronide, CDCA-3G | cytosol | 2.4.1.17 | UGT2A3 | 17058234, 23756265, 25210150, 16749861, 10529008
UDP-Glucuronosyltransferase (UGT) cytosolic (hyocholic acid) | UDP-glucuronate + Hyocholic acid; gamma-Muricholate -> UDP + Hyocholic acid-24glucuronide, HCA-24G | cytosol | 2.4.1.17 | UGT2A3 | 10529008, 8244999, 21995321, 23756265
UDP-Glucuronosyltransferase (UGT) cytosolic (hyocholic acid) | UDP-glucuronate + Hyocholic acid; gamma-Muricholate -> UDP + Hyocholic acid-6glucuronide, HCA-6G | cytosol | 2.4.1.17 | UGT2B4 | 10529008, 8244999, 23756265
UDP-Glucuronosyltransferase (UGT) cytosolic (hyodeoxycholic acid) | hyodeoxycholate + UDP-glucuronate -> H+ + UDP + Hyodeoxycholic acid-24glucuronide, HDCA-24G | cytosol | 2.4.1.17 | UGT2A3 | 10529008, 8244999, 21995321, 23756265
UDP-Glucuronosyltransferase (UGT) cytosolic (hyodeoxycholic acid) | hyodeoxycholate + UDP-glucuronate -> H+ + UDP + Hyodeoxycholic acid-6glucuronide, HDCA-6G | cytosol | 2.4.1.17 | UGT2A3 | 10529008, 8244999, 23756265
UDP-Glucuronosyltransferase (UGT) cytosolic (lithocholic acid) | lithocholate + UDP-glucuronate -> UDP + Lithocholic acid-24glucuronide, CDCA-24G | cytosol | 2.4.1.17 | UGT2A3 | 17058234, 23756265, 25210150
UDP-Glucuronosyltransferase (UGT) cytosolic (lithocholic acid) | lithocholate + UDP-glucuronate -> UDP + Lithocholic acid-3glucuronide, CDCA-3G | cytosol | 2.4.1.17 | UGT2A3 | 17058234, 23756265, 25210150, 16749861, 10529008, 21995321